Purine metabolism in Arabidopsis thaliana
Subsystem of ArabidopsisJuvenileLeafModel (emilpaulitz/PCM), a genome-scale metabolic model of Arabidopsis thaliana. It holds 116 reactions and 130 genes.

1. Hydroxyisourate hydrolase (rxn103_v), EC 3.5.2.17
   H2O + 5-hydroxyisourate -> 5-hydroxy-2-oxo-4-ureido-2,5-dihydro-1H imidazole-5-carboxylate  (vacuole)
   Genes: BGLU2 or BGLU1 or BGLU9 or BGLU4 or BGLU11 or BGLU7 or BGLU8 or BGLU10 or BGLU3

2. Adenylate kinase (rxn152_p), EC 2.7.4.3
   ATP + AMP <-> 2 ADP  (plastid)
   Genes: AAK6 or AT2G39270 or AT3G01820 or AT5G35170 or AMK2 or ADK1 or AT5G50370 or ADK

3. Adenylate kinase (rxn152_m), EC 2.7.4.3
   ATP + AMP <-> 2 ADP  (mitochondrion)
   Genes: AAK6 or AT2G39270 or AT3G01820 or AT5G35170 or AMK2 or ADK1 or AT5G50370 or ADK

4. dADP phosphotransferase (rxn238_v), EC 2.7.4.6
   dADP + ATP <-> ADP + dATP  (vacuole)
   Genes: AT1G17410 or NDPK2 or AT4G23900 or NDPK3 or NDPK1

5. dGMP phosphotransferase (rxn361_v), EC 2.7.4.12
   ATP + dGMP <-> dGDP + ADP  (vacuole)
   Genes: GK-1

6. dGDP phosphotransferase (rxn247_v), EC 2.7.4.6
   dGDP + ATP <-> ADP + dGTP  (vacuole)
   Genes: AT1G17410 or NDPK2 or AT4G23900 or NDPK3 or NDPK1

7. RXN0-366 (rxn1425_c), EC 3.2.2.1
   H2O + guanosine -> guanine + D-ribose  (cytoplasm)

8. Hypoxanthine:oxygen oxidoreductase (rxn668_r), EC 1.17.3.2
   H2O + O2 + hypoxanthine -> xanthine + H2O2  (endoplasmic_reticulum)
   Genes: XDH1

9. Xanthine:oxygen oxidoreductase (rxn694_r), EC 1.17.3.2
   xanthine + H2O + O2 -> H2O2 + urate + H+  (endoplasmic_reticulum)
   Genes: XDH1

10. Adenosine deaminase (rxn146_c), EC 3.5.4.4
   adenosine + H2O <-> ammonia + inosine  (cytoplasm)
   Genes: AT4G04880

11. Inosine nucleosidase (rxn410_c), EC 3.2.2.2
   H2O + inosine -> hypoxanthine + D-ribose  (cytoplasm)
   Genes: URH1

12. Hypoxanthine:oxygen oxidoreductase (rxn668_c), EC 1.17.3.2
   H2O + hypoxanthine + O2 -> H2O2 + xanthine  (cytoplasm)
   Genes: XDH1

13. XMP:pyrophosphate phosphoribosyltransferase (rxn698_c), EC 2.4.2.8
   5-phosphoribosyl 1-pyrophosphate + xanthine <-> diphosphate + xanthosine-5-phosphate  (cytoplasm)
   Genes: HGPT

14. Adenosine deaminase (rxn146_g), EC 3.5.4.4
   adenosine + H2O <-> inosine + ammonia  (Golgi_appratus)
   Genes: AT4G04880

15. Inosine kinase (rxn411_g), EC 2.7.1.73
   inosine + ATP <-> inosine-5'-phosphate + ADP  (Golgi_appratus)

16. Hypoxanthine phosphoribosyltransferase (rxn401_g), EC 2.4.2.8
   diphosphate + inosine-5'-phosphate <-> 5-phosphoribosyl 1-pyrophosphate + hypoxanthine  (Golgi_appratus)
   Genes: HGPT

17. diphosphate 5-phospho-alpha-D-ribosyltransferase (rxn374_g), EC 2.4.2.8
   guanine + 5-phosphoribosyl 1-pyrophosphate <-> diphosphate + GMP  (Golgi_appratus)
   Genes: HGPT

18. 5'-nucleotidase (rxn174_m), EC 3.1.3.5
   H2O + AMP -> adenosine + phosphate + 3 H+  (mitochondrion)
   Genes: AT1G72880 or AT4G14930

19. Adenosine deaminase (rxn146_m), EC 3.5.4.4
   adenosine + H2O <-> inosine + ammonia  (mitochondrion)
   Genes: AT4G04880

20. Inosine kinase (rxn411_m), EC 2.7.1.73
   inosine + ATP <-> inosine-5'-phosphate + ADP  (mitochondrion)

21. Hypoxanthine phosphoribosyltransferase (rxn401_m), EC 2.4.2.8
   inosine-5'-phosphate + diphosphate <-> hypoxanthine + 5-phosphoribosyl 1-pyrophosphate  (mitochondrion)
   Genes: HGPT

22. diphosphate 5-phospho-alpha-D-ribosyltransferase (rxn374_m), EC 2.4.2.8
   guanine + 5-phosphoribosyl 1-pyrophosphate <-> diphosphate + GMP  (mitochondrion)
   Genes: HGPT

23. Guanylate kinase (rxn375_m), EC 2.7.4.8
   ATP + GMP <-> ADP + GDP  (mitochondrion)
   Genes: AGK2 or GK-1

24. Deoxyinosine:orthophosphate ribosyltransferase (rxn731_m), EC 2.4.2.1
   phosphate + 3 H+ + deoxyinosine <-> deoxyribose-1-phosphate + hypoxanthine  (mitochondrion)

25. Deoxyguanosine:orthophosphate ribosyltransferase (rxn684_m), EC 2.4.2.1
   Deoxyguanosine + phosphate + 3 H+ <-> guanine + deoxyribose-1-phosphate  (mitochondrion)

26. Guanine deaminase (rxn371_m), EC 3.5.4.3
   guanine + H2O -> xanthine + ammonia  (mitochondrion)

27. Xanthine dehydrogenase (rxn1446_m), EC 1.17.1.4
   xanthine + NAD+ + H2O -> NADH + 2 H+ + urate  (mitochondrion)
   Genes: AT1G02590 or AT3G04390 or XDH1 or XDH2

28. IDP phosphohydrolase (rxn616_m), EC 3.6.1.5
   IDP + H2O <-> inosine-5'-phosphate + phosphate + 3 H+  (mitochondrion)

29. 5'-nucleotidase (rxn174_v), EC 3.1.3.5
   AMP + H2O -> phosphate + adenosine + 3 H+  (vacuole)
   Genes: AT1G72880 or AT4G14930

30. Adenosine deaminase (rxn146_v), EC 3.5.4.4
   H2O + adenosine <-> ammonia + inosine  (vacuole)
   Genes: AT4G04880

31. Inosine kinase (rxn411_v), EC 2.7.1.73
   ATP + inosine <-> ADP + inosine-5'-phosphate  (vacuole)

32. Hypoxanthine phosphoribosyltransferase (rxn401_v), EC 2.4.2.8
   diphosphate + inosine-5'-phosphate <-> 5-phosphoribosyl 1-pyrophosphate + hypoxanthine  (vacuole)
   Genes: HGPT

33. diphosphate 5-phospho-alpha-D-ribosyltransferase (rxn374_v), EC 2.4.2.8
   guanine + 5-phosphoribosyl 1-pyrophosphate <-> diphosphate + GMP  (vacuole)
   Genes: HGPT

34. Guanylate kinase (rxn375_v), EC 2.7.4.8
   ATP + GMP <-> ADP + GDP  (vacuole)
   Genes: AGK2 or GK-1

35. 5'-nucleotidase (rxn174_r), EC 3.1.3.5
   AMP + H2O -> adenosine + phosphate + 3 H+  (endoplasmic_reticulum)
   Genes: AT1G72880 or AT4G14930

36. GDP phosphotransferase (rxn313_p), EC 2.7.4.6
   GDP + ATP <-> ADP + GTP  (plastid)
   Genes: NDPK1 or NDPK3 or AT4G23900 or NDPK2 or AT1G17410

37. GDP phosphotransferase (rxn313_m), EC 2.7.4.6
   ATP + GDP <-> ADP + GTP  (mitochondrion)
   Genes: NDPK1 or NDPK3 or AT4G23900 or NDPK2 or AT1G17410

38. GDP phosphotransferase (rxn313_v), EC 2.7.4.6
   ATP + GDP <-> GTP + ADP  (vacuole)
   Genes: NDPK1 or NDPK3 or AT4G23900 or NDPK2 or AT1G17410

39. GTP phosphohydrolase (rxn1414_v), EC 3.6.5.1
   GTP + H2O -> phosphate + 3 H+ + GDP  (vacuole)
   Genes: NOA1 or NIG or MIRO2 or GP ALPHA 1 or LIP1 or ARC5 or AGB1 or RAN-1 or RAN2 or ROP1 or ROP10 or RAN3 or TOC33 or DL1 or RAC3 or DRP3A or RABB1C or DL1E or ARA6 or DL1B or DRP3B or DL1D or DRP4C or DL1C or ARAC5 or VSP2

40. GTP phosphohydrolase (rxn1414_r), EC 3.6.5.1
   GTP + H2O -> GDP + phosphate + 3 H+  (endoplasmic_reticulum)
   Genes: NOA1 or NIG or MIRO2 or GP ALPHA 1 or LIP1 or ARC5 or AGB1 or RAN-1 or RAN2 or ROP1 or ROP10 or RAN3 or TOC33 or DL1 or RAC3 or DRP3A or RABB1C or DL1E or ARA6 or DL1B or DRP3B or DL1D or DRP4C or DL1C or ARAC5 or VSP2

41. GTP phosphohydrolase (rxn1414_p), EC 3.6.5.1
   H2O + GTP -> GDP + phosphate + 3 H+  (plastid)
   Genes: NOA1 or NIG or MIRO2 or GP ALPHA 1 or LIP1 or ARC5 or AGB1 or RAN-1 or RAN2 or ROP1 or ROP10 or RAN3 or TOC33 or DL1 or RAC3 or DRP3A or RABB1C or DL1E or ARA6 or DL1B or DRP3B or DL1D or DRP4C or DL1C or ARAC5 or VSP2

42. GTP phosphohydrolase (rxn1414_m), EC 3.6.5.1
   H2O + GTP -> phosphate + 3 H+ + GDP  (mitochondrion)
   Genes: NOA1 or NIG or MIRO2 or GP ALPHA 1 or LIP1 or ARC5 or AGB1 or RAN-1 or RAN2 or ROP1 or ROP10 or RAN3 or TOC33 or DL1 or RAC3 or DRP3A or RABB1C or DL1E or ARA6 or DL1B or DRP3B or DL1D or DRP4C or DL1C or ARAC5 or VSP2

43. GTP phosphohydrolase (rxn1414_c), EC 3.6.5.1
   GTP + H2O -> GDP + phosphate + 3 H+  (cytoplasm)
   Genes: NOA1 or NIG or MIRO2 or GP ALPHA 1 or LIP1 or ARC5 or AGB1 or RAN-1 or RAN2 or ROP1 or ROP10 or RAN3 or TOC33 or DL1 or RAC3 or DRP3A or RABB1C or DL1E or ARA6 or DL1B or DRP3B or DL1D or DRP4C or DL1C or ARAC5 or VSP2

44. RXN-10763 (rxn1057_p)
   H2O + ADP-ribose -> ribose-1-phosphate + AMP  (plastid)
   Genes: NUDX14 or THIC

45. Guanosine-3',5'-bis(diphosphate) 3'-pyrophosphohydrolase (rxn526_p), EC 3.1.7.2
   H2O + guanosine 5'-diphosphate,3'-diphosphate <-> GDP + diphosphate  (plastid)
   Genes: RSH2

46. Adenine phosphoribosyltransferase (rxn151_c), EC 2.4.2.7
   diphosphate + AMP <-> adenine + 5-phosphoribosyl 1-pyrophosphate  (cytoplasm)
   Genes: APT1 or APT5 or APT3 or APT4 or APT2

47. Phosphoribosylaminoimidazole carboxylase (rxn162_p), EC 4.1.1.21
   4-carboxyaminoimidazole ribonucleotide <-> 5-aminoimidazole ribonucleotide + CO2  (plastid)
   Genes: AT2G37690

48. oxidized-thioredoxin 2'-oxidoreductase (rxn157_c), EC 1.17.4.1
   reduced thioredoxin + ADP -> an oxidized thioredoxin + H2O + dADP  (cytoplasm)
   Genes: RNR2B or (RNR1 and RNR2A) or TSO2

49. dATP:pyruvate 2-O-phosphotransferase (rxn627_c), EC 2.7.1.40
   dATP + pyruvate <-> phosphoenolpyruvate + dADP  (cytoplasm)
   Genes: PKp3 or AT3G04050 or AT3G25960 or AT3G49160 or AT3G52990 or AT3G55650 or AT3G55810 or AT4G26390 or AT5G08570 or PKP-BETA1 or AT5G56350 or AT5G63680

50. GTP:pyruvate 2-O-phosphotransferase (rxn576_c), EC 2.7.1.40
   GTP + pyruvate <-> phosphoenolpyruvate + GDP  (cytoplasm)
   Genes: PKp3 or AT3G04050 or AT3G25960 or AT3G49160 or AT3G52990 or AT3G55650 or AT3G55810 or AT4G26390 or AT5G08570 or PKP-BETA1 or AT5G56350 or AT5G63680

51. dGTP:pyruvate 2-O-phosphotransferase (rxn672_c), EC 2.7.1.40
   phosphoenolpyruvate + dGDP -> pyruvate + dGTP  (cytoplasm)
   Genes: PKp3 or AT3G04050 or AT3G25960 or AT3G49160 or AT3G52990 or AT3G55650 or AT3G55810 or AT4G26390 or AT5G08570 or PKP-BETA1 or AT5G56350 or AT5G63680

52. Phosphoribosylamine--glycine ligase (rxn360_p), EC 6.3.4.13
   glycine + 5-phospho-beta-D-ribosyl-amine + ATP <-> phosphate + 5-phospho-ribosyl-glycineamide + 3 H+ + ADP  (plastid)
   Genes: PUR2

53. Guanylate kinase (rxn375_r), EC 2.7.4.8
   ATP + GMP <-> GDP + ADP  (endoplasmic_reticulum)
   Genes: AGK2 or GK-1

54. Phosphoribosylformylglycinamidine synthase (rxn290_m), EC 6.3.5.3
   ATP + 5'-phosphoribosyl-N-formylglycineamide + H2O + L-glutamine -> 5-phosphoribosyl-N-formylglycineamidine + ADP + phosphate + 3 H+ + L-glutamate  (mitochondrion)
   Genes: PUR4

55. Phosphoribosylformylglycinamidine cyclo-ligase (rxn163_m), EC 6.3.3.1
   5-phosphoribosyl-N-formylglycineamidine + ATP -> ADP + 5-aminoimidazole ribonucleotide + phosphate + 3 H+  (mitochondrion)
   Genes: PUR5

56. Guanylate kinase (rxn375_x), EC 2.7.4.8
   GMP + ATP <-> ADP + GDP  (peroxisome)
   Genes: AGK2 or GK-1

57. Guanine deaminase (rxn371_p), EC 3.5.4.3
   H2O + guanine -> xanthine + ammonia  (plastid)

58. Xanthine:oxygen oxidoreductase (rxn694_p), EC 1.17.3.2
   H2O + xanthine + O2 -> urate + H+ + H2O2  (plastid)
   Genes: XDH1

59. Guanine deaminase (rxn371_g), EC 3.5.4.3
   guanine + H2O -> xanthine + ammonia  (Golgi_appratus)

60. Xanthine dehydrogenase (rxn1446_g), EC 1.17.1.4
   xanthine + H2O + NAD+ -> 2 H+ + urate + NADH  (Golgi_appratus)
   Genes: AT1G02590 or AT3G04390 or XDH1 or XDH2

61. Phosphoribosylformylglycinamidine synthase (rxn290_p), EC 6.3.5.3
   H2O + L-glutamine + ATP + 5'-phosphoribosyl-N-formylglycineamide -> L-glutamate + 5-phosphoribosyl-N-formylglycineamidine + phosphate + 3 H+ + ADP  (plastid)
   Genes: PUR4

62. Phosphoribosylformylglycinamidine cyclo-ligase (rxn163_p), EC 6.3.3.1
   5-phosphoribosyl-N-formylglycineamidine + ATP -> 5-aminoimidazole ribonucleotide + phosphate + 3 H+ + ADP  (plastid)
   Genes: PUR5

63. AMP deaminase (rxn173_x), EC 3.5.4.6
   AMP + H2O -> ammonia + inosine-5'-phosphate  (peroxisome)
   Genes: FAC1

64. Hypoxanthine phosphoribosyltransferase (rxn401_x), EC 2.4.2.8
   inosine-5'-phosphate + diphosphate <-> hypoxanthine + 5-phosphoribosyl 1-pyrophosphate  (peroxisome)
   Genes: HGPT

65. hypoxanthine:NAD+ oxidoreductase (rxn1276_x), EC 1.17.1.4
   hypoxanthine + H2O + NAD+ -> NADH + H+ + xanthine  (peroxisome)
   Genes: XDH2 or XDH1 or AT1G02590 or AT3G04390

66. Xanthine dehydrogenase (rxn1446_x), EC 1.17.1.4
   H2O + NAD+ + xanthine -> NADH + 2 H+ + urate  (peroxisome)
   Genes: AT1G02590 or AT3G04390 or XDH1 or XDH2

67. Urate oxidase (rxn1601_x), EC 1.7.3.3
   O2 + H2O + urate -> H2O2 + 5-hydroxyisourate  (peroxisome)
   Genes: AT2G26230

68. Hydroxyisourate hydrolase (rxn103_x), EC 3.5.2.17
   H2O + 5-hydroxyisourate -> 5-hydroxy-2-oxo-4-ureido-2,5-dihydro-1H imidazole-5-carboxylate  (peroxisome)
   Genes: BGLU2 or BGLU1 or BGLU9 or BGLU4 or BGLU11 or BGLU7 or BGLU8 or BGLU10 or BGLU3

69. RXN-6201 (rxn1197_x)
   H+ + 5-hydroxy-2-oxo-4-ureido-2,5-dihydro-1H imidazole-5-carboxylate -> CO2 + S-allantoin  (peroxisome)
   Genes: TTL

70. Allantoinase (rxn170_x), EC 3.5.2.5
   H2O + S-allantoin <-> allantoate  (peroxisome)
   Genes: ALN

71. Allantoate deiminase (rxn169_x), EC 3.5.3.9
   allantoate + H2O -> CO2 + ammonia + ureidoglycine  (peroxisome)
   Genes: AAH

72. Ureidoglycine aminohydrolase (rxn1611_x), EC 3.5.3.-
   H2O + ureidoglycine -> ammonia + (S)-ureidoglycolate  (peroxisome)
   Genes: AAH

73. Ureidoglycolate hydrolase (rxn1603_x), EC 3.5.3.19
   H2O + (S)-ureidoglycolate <-> CO2 + 2 ammonia + glyoxylate  (peroxisome)

74. RXN0-363 (rxn1424_p), EC 3.2.2.1
   H2O + xanthosine -> xanthine + D-ribose  (plastid)

75. AMP deaminase (rxn173_g), EC 3.5.4.6
   H2O + AMP -> inosine-5'-phosphate + ammonia  (Golgi_appratus)
   Genes: FAC1

76. ADP phosphohydrolase (rxn1062_g), EC 3.6.1.5
   H2O + ADP -> 3 H+ + phosphate + AMP  (Golgi_appratus)
   Genes: APY2 or APY1

77. ADP-ribose pyrophosphatase (rxn1415_c), EC 3.6.1.13
   H2O + ADP-ribose -> D-ribose-5-phosphate + AMP  (cytoplasm)
   Genes: NUDT5 or NUDT8 or AT2G04440 or NUDT10 or NUDT6 or NUDT2 or NUDT7

78. 2'-Deoxyguanosine 5'-diphosphate:oxidized-thioredoxin 2'-oxidoreductase (rxn315_c), EC 1.17.4.1
   reduced thioredoxin + GDP -> dGDP + an oxidized thioredoxin + H2O  (cytoplasm)
   Genes: RNR2B or (RNR1 and RNR2A) or TSO2

79. Bis(5'-nucleosyl)-tetraphosphatase (asymmetrical) (rxn105_x), EC 3.6.1.17
   GTP + GMP -> H2O + P1,P4-bis(5'-guanosyl) tetraphosphate  (peroxisome)

80. Bis(5'-nucleosyl)-tetraphosphatase (asymmetrical) (rxn105_r), EC 3.6.1.17
   GTP + GMP -> P1,P4-bis(5'-guanosyl) tetraphosphate + H2O  (endoplasmic_reticulum)

81. Phosphoribosylaminoimidazole-succinocarboxamide synthase (rxn1527_p), EC 6.3.2.6
   ATP + 4-carboxyaminoimidazole ribonucleotide + L-aspartate <-> phosphate + 5'-phosphoribosyl-4-(N-succinocarboxamide)-5-aminoimidazole + 3 H+ + ADP  (plastid)
   Genes: PUR7

82. Adenylosuccinate lyase (rxn160_p), EC 4.3.2.2
   5'-phosphoribosyl-4-(N-succinocarboxamide)-5-aminoimidazole <-> AICAR + fumarate  (plastid)
   Genes: AT4G18440 or AT1G36280

83. dGDP phosphotransferase (rxn247_p), EC 2.7.4.6
   dGDP + ATP <-> dGTP + ADP  (plastid)
   Genes: AT1G17410 or NDPK2 or AT4G23900 or NDPK3 or NDPK1

84. 2'-Deoxyguanosine 5'-monophosphate phosphohydrolase (rxn683_v), EC 3.1.3.5
   H2O + dGMP <-> phosphate + 3 H+ + Deoxyguanosine  (vacuole)
   Genes: AT1G72880 or AT4G14930

85. Deoxyguanosine:orthophosphate ribosyltransferase (rxn684_v), EC 2.4.2.1
   phosphate + 3 H+ + Deoxyguanosine <-> guanine + deoxyribose-1-phosphate  (vacuole)

86. Guanine deaminase (rxn371_v), EC 3.5.4.3
   guanine + H2O -> xanthine + ammonia  (vacuole)

87. Xanthine dehydrogenase (rxn1446_v), EC 1.17.1.4
   xanthine + H2O + NAD+ -> urate + 2 H+ + NADH  (vacuole)
   Genes: AT1G02590 or AT3G04390 or XDH1 or XDH2

88. 2'-Deoxyadenosine 5'-monophosphate phosphohydrolase (rxn693_p), EC 3.1.3.5
   H2O + dAMP <-> phosphate + 3 H+ + deoxyadenosine  (plastid)
   Genes: AT1G72880 or AT4G14930

89. Deoxyadenosine aminohydrolase (rxn145_p)
   H2O + deoxyadenosine <-> deoxyinosine + ammonia  (plastid)
   Genes: AT4G04880

90. Deoxyinosine:orthophosphate ribosyltransferase (rxn731_p), EC 2.4.2.1
   deoxyinosine + phosphate + 3 H+ <-> deoxyribose-1-phosphate + hypoxanthine  (plastid)

91. Hypoxanthine phosphoribosyltransferase (rxn401_p), EC 2.4.2.8
   diphosphate + inosine-5'-phosphate <-> hypoxanthine + 5-phosphoribosyl 1-pyrophosphate  (plastid)
   Genes: HGPT

92. diphosphate 5-phospho-alpha-D-ribosyltransferase (rxn374_p), EC 2.4.2.8
   5-phosphoribosyl 1-pyrophosphate + guanine <-> diphosphate + GMP  (plastid)
   Genes: HGPT

93. Guanylate kinase (rxn375_p), EC 2.7.4.8
   ATP + GMP <-> GDP + ADP  (plastid)
   Genes: AGK2 or GK-1

94. 2'-Deoxyadenosine 5'-monophosphate phosphohydrolase (rxn693_m), EC 3.1.3.5
   dAMP + H2O <-> deoxyadenosine + phosphate + 3 H+  (mitochondrion)
   Genes: AT1G72880 or AT4G14930

95. Deoxyadenosine aminohydrolase (rxn145_m)
   deoxyadenosine + H2O <-> ammonia + deoxyinosine  (mitochondrion)
   Genes: AT4G04880

96. ATP:dAMP phosphotransferase (rxn651_p), EC 2.7.4.3
   ATP + dAMP <-> dADP + ADP  (plastid)
   Genes: AMK2 or AT5G50370

97. dADP phosphotransferase (rxn238_p), EC 2.7.4.6
   dADP + ATP <-> dATP + ADP  (plastid)
   Genes: AT1G17410 or NDPK2 or AT4G23900 or NDPK3 or NDPK1

98. dATP:pyruvate 2-O-phosphotransferase (rxn627_p), EC 2.7.1.40
   dATP + pyruvate <-> dADP + phosphoenolpyruvate  (plastid)
   Genes: PKp3 or AT3G04050 or AT3G25960 or AT3G49160 or AT3G52990 or AT3G55650 or AT3G55810 or AT4G26390 or AT5G08570 or PKP-BETA1 or AT5G56350 or AT5G63680

99. GTP:pyruvate 2-O-phosphotransferase (rxn576_p), EC 2.7.1.40
   GTP + pyruvate <-> GDP + phosphoenolpyruvate  (plastid)
   Genes: PKp3 or AT3G04050 or AT3G25960 or AT3G49160 or AT3G52990 or AT3G55650 or AT3G55810 or AT4G26390 or AT5G08570 or PKP-BETA1 or AT5G56350 or AT5G63680

100. dGTP:pyruvate 2-O-phosphotransferase (rxn672_p), EC 2.7.1.40
   dGDP + phosphoenolpyruvate -> dGTP + pyruvate  (plastid)
   Genes: PKp3 or AT3G04050 or AT3G25960 or AT3G49160 or AT3G52990 or AT3G55650 or AT3G55810 or AT4G26390 or AT5G08570 or PKP-BETA1 or AT5G56350 or AT5G63680

101. ATP:dAMP phosphotransferase (rxn651_m), EC 2.7.4.3
   dAMP + ATP <-> ADP + dADP  (mitochondrion)
   Genes: AMK2 or AT5G50370

102. dADP phosphotransferase (rxn238_m), EC 2.7.4.6
   ATP + dADP <-> ADP + dATP  (mitochondrion)
   Genes: AT1G17410 or NDPK2 or AT4G23900 or NDPK3 or NDPK1

103. GTP diphosphohydrolase (diphosphate-forming); (rxn574_g), EC 3.6.1.8
   GTP + H2O -> diphosphate + GMP  (Golgi_appratus)
   Genes: AT4G13720

104. ATP:IDP phosphotransferase (rxn596_p), EC 2.7.4.6
   IDP + ATP <-> ADP + ITP  (plastid)
   Genes: AT4G23900 or NDPK2

105. Inosine 5'-triphosphate pyrophosphohydrolase (rxn595_p), EC 3.6.1.8
   H2O + ITP -> diphosphate + inosine-5'-phosphate  (plastid)
   Genes: AT4G13720

106. IDP phosphohydrolase (rxn616_p), EC 3.6.1.5
   H2O + IDP <-> phosphate + 3 H+ + inosine-5'-phosphate  (plastid)

107. ATP:IDP phosphotransferase (rxn596_m), EC 2.7.4.6
   ATP + IDP <-> ITP + ADP  (mitochondrion)
   Genes: AT4G23900 or NDPK2

108. Inosine 5'-triphosphate pyrophosphohydrolase (rxn595_m), EC 3.6.1.8
   ITP + H2O -> inosine-5'-phosphate + diphosphate  (mitochondrion)
   Genes: AT4G13720

109. Proton-exporting ATPase (rxn106_c), EC 3.6.3.6
   H2O + ATP <-> phosphate + 3 H+ + ADP  (cytoplasm)
   Genes: HA3 or AT3G28715 or VHA-E3 or VHA-A1 or AHA10 or AT4G32530 or HA8 or VHA-A3 or HA5 or TUF or HA2 or HA9 or AT2G25610 or AT3G28710 or HA11 or AT4G11730 or VHA-A2 or HA1 or HA6 or VHA-E2 or HA4 or HA7

110. guanosine 5'-phosphotransferase (rxn373_c), EC 2.7.1.73
   guanosine + ATP -> GMP + ADP  (cytoplasm)

111. Guanylate kinase (rxn375_c), EC 2.7.4.8
   GMP + ATP <-> GDP + ADP  (cytoplasm)
   Genes: AGK2 or GK-1

112. Adenosine kinase (rxn147_c), EC 2.7.1.20
   adenosine + ATP <-> AMP + ADP  (cytoplasm)
   Genes: AT1G19600 or NARA5 or ADK1 or ADK2

113. dGMP phosphotransferase (rxn361_m), EC 2.7.4.12
   dGMP + ATP <-> dGDP + ADP  (mitochondrion)
   Genes: GK-1

114. dGDP phosphotransferase (rxn247_m), EC 2.7.4.6
   dGDP + ATP <-> ADP + dGTP  (mitochondrion)
   Genes: AT1G17410 or NDPK2 or AT4G23900 or NDPK3 or NDPK1

115. 2'-Deoxyguanosine 5'-triphosphate diphosphohydrolase (rxn671_m), EC 3.6.1.19
   dGTP + H2O -> dGMP + diphosphate  (mitochondrion)
   Genes: AT4G13720

116. 2'-Deoxyguanosine 5'-monophosphate phosphohydrolase (rxn683_m), EC 3.1.3.5
   dGMP + H2O <-> Deoxyguanosine + phosphate + 3 H+  (mitochondrion)
   Genes: AT1G72880 or AT4G14930